Clostridium_difficile_CD196_SEED_model (yw595/SEED): Transport (part 1 of 2)
Organism: Clostridioides difficile CD196
178 reactions and 189 genes.
The model file names no subsystems; reactions are grouped by the subsystem or pathway that their identifiers have in BiGG, VMH, KEGG or MetaCyc, so a group may be only a fragment of its pathway.

1. L-methionine S-oxide transport via ABC system (rxn05613)
   H2O [cytosol] + ATP [cytosol] + L-Methionine S-oxide [extracellular] => ADP [cytosol] + Phosphate [cytosol] + H+ [cytosol] + L-Methionine S-oxide [cytosol]
   Genes: (peg.1413 and peg.1414 and peg.1652) or (peg.1413 and peg.1414 and peg.1415)

2. PIt8 (rxn05313), EC 2.A.58.-.-
   Phosphate [extracellular] + 3 Na+_Na [extracellular] <=> Phosphate [cytosol] + 3 Na+_Na [cytosol]
   Genes: (peg.3255) or (peg.1731)

3. GLUt4i (rxn05298)
   L-Glutamate [extracellular] + Na+_Na [extracellular] <=> L-Glutamate [cytosol] + Na+_Na [cytosol]
   Genes: (peg.2137) or (peg.2655) or (peg.1747)

4. GLUt2 (rxn05297)
   L-Glutamate [extracellular] + H+ [extracellular] <=> L-Glutamate [cytosol] + H+ [cytosol]
   Genes: peg.2655

5. EX_glu_L_e (rxn10917)
   L-Glutamate [extracellular] <=> L-Glutamate [cytosol]
   Genes: AUTOCOMPLETION

6. Proton sodium antiport (rxn05209)
   H+ [cytosol] + Na+_Na [extracellular] <=> H+ [extracellular] + Na+_Na [cytosol]
   Genes: (peg.2630 and peg.419) or (peg.1654 and peg.419)

7. D-Alanine-Sodium symporter (rxn13660)
   D-Alanine [extracellular] + Na+_Na [extracellular] <=> D-Alanine [cytosol] + Na+_Na [cytosol]
   Genes: AUTOCOMPLETION

8. D-alanine transport in via proton symport (rxn05494), EC 2.A.3.1.-
   H+ [extracellular] + D-Alanine [extracellular] <=> H+ [cytosol] + D-Alanine [cytosol]
   Genes: peg.1696

9. transport of (r)-3-hydroxybutanoate [extraorganism-cytosol](passive) (rxn12405)
   (R)-3-Hydroxybutanoate [extracellular] <=> (R)-3-Hydroxybutanoate [cytosol]
   Genes: (peg.786) or (peg.2641)

10. D-Glucose-ABC transport (rxn05147), EC 7.5.2.-
   H2O [cytosol] + ATP [cytosol] + D-Glucose [extracellular] => ADP [cytosol] + Phosphate [cytosol] + D-Glucose [cytosol] + H+ [cytosol]
   Genes: (peg.3351) or (peg.2418)

11. L-Arabinose-ABC transport (rxn05173)
   H2O [cytosol] + ATP [cytosol] + L-Arabinose [extracellular] => ADP [cytosol] + Phosphate [cytosol] + H+ [cytosol] + L-Arabinose [cytosol]
   Genes: (peg.3351) or (peg.2418)

12. L-arabinose transport via proton symport (rxn05500)
   H+ [extracellular] + L-Arabinose [extracellular] <=> H+ [cytosol] + L-Arabinose [cytosol]
   Genes: AUTOCOMPLETION

13. Xanthine ion-coupled transport (rxn05202), EC 2.A.40.-.-
   H+ [extracellular] + XAN [extracellular] <=> H+ [cytosol] + XAN [cytosol]
   Genes: (peg.2048 and peg.2049) or (peg.2033) or (peg.3140)

14. Dipeptide transport via ABC system (met-ala) (rxn05536), EC 3.A.1.5.-
   H2O [cytosol] + ATP [cytosol] + met-L-ala-L [extracellular] => ADP [cytosol] + Phosphate [cytosol] + H+ [cytosol] + met-L-ala-L [cytosol]
   Genes: (peg.838 and peg.839 and peg.840 and peg.841 and peg.842) or (peg.2631 and peg.2632 and peg.2633 and peg.2634 and peg.2635)

15. Glucose-phosphotransferase (PTS) system (rxn05226)
   D-Glucose [extracellular] + Phosphoenolpyruvate [cytosol] <=> Pyruvate [cytosol] + D-glucose-6-phosphate [cytosol]
   Genes: (peg.2628 and peg.2716 and peg.2717 and peg.2971 and peg.2974) or (peg.2628 and peg.2716 and peg.2717 and peg.2941 and peg.2944) or (peg.2628 and peg.2716 and peg.2717 and peg.3023) or (peg.2474 and peg.2476 and peg.2628 and peg.2716 and peg.2717) or (peg.1248) or (peg.2628 and peg.3023)

16. D-fructose transport via PEP:Pyr PTS (rxn05560)
   Phosphoenolpyruvate [cytosol] + D-Fructose [extracellular] <=> Pyruvate [cytosol] + D-fructose-1-phosphate [cytosol]
   Genes: (peg.222 and peg.223 and peg.224 and peg.2716 and peg.2717) or (peg.2716 and peg.2717 and peg.3065) or (peg.2526 and peg.2716 and peg.2717) or (peg.2228 and peg.2716 and peg.2717) or (peg.2716 and peg.2717 and peg.2928 and peg.2929) or (peg.2716 and peg.2717 and peg.3065) or (peg.2526 and peg.2716 and peg.2717) or (peg.2451 and peg.2716 and peg.2717) or (peg.2228 and peg.2716 and peg.2717) or (peg.2716 and peg.2717 and peg.3065) or (peg.2526 and peg.2716 and peg.2717) or (peg.2228 and peg.2716 and peg.2717)

17. N-Acetyl-D-glucosamine transport via PEP:Pyr PTS (rxn05485)
   Phosphoenolpyruvate [cytosol] + N-Acetyl-D-glucosamine [extracellular] <=> Pyruvate [cytosol] + N-Acetyl-D-glucosamine 6-phosphate [cytosol]
   Genes: (peg.2716 and peg.2717 and peg.3009) or (peg.2716 and peg.2717 and peg.3021)

18. salicin transport via PEP:Pyr PTS (rxn05647)
   Phosphoenolpyruvate [cytosol] + Salicin [extracellular] <=> Pyruvate [cytosol] + Salicin-6P [cytosol]
   Genes: (peg.2716 and peg.2717 and peg.3056) or (peg.2716 and peg.2717 and peg.3038) or (peg.2716 and peg.2717 and peg.802) or (peg.2716 and peg.2717 and peg.384) or (peg.2716 and peg.2717 and peg.3017) or (peg.2716 and peg.2717 and peg.3056) or (peg.2716 and peg.2717 and peg.3038) or (peg.2716 and peg.2717 and peg.802) or (peg.2716 and peg.2717 and peg.384) or (peg.2716 and peg.2717 and peg.3017) or (peg.2716 and peg.2717 and peg.3056) or (peg.2716 and peg.2717 and peg.3038) or (peg.2716 and peg.2717 and peg.802) or (peg.2716 and peg.2717 and peg.384) or (peg.2716 and peg.2717 and peg.3017)

19. cellobiose transport via PEP:Pyr PTS (rxn05518)
   Phosphoenolpyruvate [cytosol] + CELB [extracellular] <=> Pyruvate [cytosol] + cellobiose 6-phoshate [cytosol]
   Genes: (peg.3632 and peg.3634 and peg.3635 and peg.3637) or (peg.3000 and peg.3001 and peg.3002) or (peg.1600) or (peg.2854 and peg.2857 and peg.2858) or (peg.149 and peg.150 and peg.151) or (peg.847 and peg.848) or (peg.3379) or (peg.2962)

20. Galactitol transport via PEP:Pyr PTS (rxn05567)
   Phosphoenolpyruvate [cytosol] + Dulcose [extracellular] <=> Pyruvate [cytosol] + Galactitol 1-phosphate [cytosol]
   Genes: (peg.2275 and peg.2276 and peg.2277 and peg.2716 and peg.2717) or (peg.2716 and peg.2717 and peg.42 and peg.43 and peg.44) or (peg.2239 and peg.2240 and peg.2241 and peg.2716 and peg.2717) or (peg.1002 and peg.2716 and peg.2717)

21. trehalose transport via PEP:Pyr PTS (rxn02005), EC 2.7.1.69
   Phosphoenolpyruvate [cytosol] + TRHL [extracellular] <=> Pyruvate [cytosol] + Trehalose 6-phosphate [cytosol]
   Genes: peg.2716 and peg.2717 and peg.3058

22. D-mannose transport via PEP:Pyr PTS (rxn05610)
   Phosphoenolpyruvate [cytosol] + D-Mannose [extracellular] <=> Pyruvate [cytosol] + D-mannose-6-phosphate [cytosol]
   Genes: (peg.2716 and peg.2717 and peg.304 and peg.305 and peg.307 and peg.308 and peg.309) or (peg.2716 and peg.2717 and peg.463 and peg.464 and peg.465 and peg.466) or (peg.2716 and peg.2717 and peg.993 and peg.995 and peg.996 and peg.997) or (peg.2716 and peg.2717 and peg.3245 and peg.3246 and peg.3247 and peg.3248)

23. sucrose transport via PEP:Pyr PTS (rxn05655)
   Phosphoenolpyruvate [cytosol] + Sucrose [extracellular] <=> Pyruvate [cytosol] + 6-Phosphosucrose [cytosol]
   Genes: peg.2716 and peg.2717 and peg.440

24. mannitol transport via PEP:Pyr PTS (rxn05617)
   Phosphoenolpyruvate [cytosol] + D-Mannitol [extracellular] <=> Pyruvate [cytosol] + D-mannitol-1-phosphate [cytosol]
   Genes: peg.2282 and peg.2283 and peg.2284 and peg.2716 and peg.2717

25. maltose transport via PEP:Pyr PTS (rxn05607)
   Phosphoenolpyruvate [cytosol] + Maltose [extracellular] <=> Pyruvate [cytosol] + maltose-6-phosphate [cytosol]
   Genes: (peg.2716 and peg.2717 and peg.2974) or (peg.2716 and peg.2717 and peg.2944) or (peg.2474 and peg.2716 and peg.2717) or (peg.1248 and peg.2716 and peg.2717)

26. arbutin transport via PEP:Pyr PTS (rxn05501)
   Phosphoenolpyruvate [cytosol] + Ursin [extracellular] <=> Pyruvate [cytosol] + Arbutin-6P [cytosol]
   Genes: (peg.2716 and peg.2717 and peg.3056) or (peg.2716 and peg.2717 and peg.3038) or (peg.2716 and peg.2717 and peg.802) or (peg.2716 and peg.2717 and peg.384) or (peg.2716 and peg.2717 and peg.3017) or (peg.2716 and peg.2717 and peg.3056) or (peg.2716 and peg.2717 and peg.3038) or (peg.2716 and peg.2717 and peg.802) or (peg.2716 and peg.2717 and peg.384) or (peg.2716 and peg.2717 and peg.3017) or (peg.2716 and peg.2717 and peg.3056) or (peg.2716 and peg.2717 and peg.3038) or (peg.2716 and peg.2717 and peg.802) or (peg.2716 and peg.2717 and peg.384) or (peg.2716 and peg.2717 and peg.3017)

27. D-sorbitol transport via PEP:Pyr PTS (rxn10184)
   Phosphoenolpyruvate [cytosol] + Sorbitol [extracellular] <=> Pyruvate [cytosol] + Sorbitol 6-phosphate [cytosol]
   Genes: (peg.2373 and peg.2376 and peg.2377 and peg.2716 and peg.2717) or (peg.2716 and peg.2717 and peg.746 and peg.747 and peg.748 and peg.749)

28. Dipeptide transport via ABC system (gly-asp) (rxn05537), EC 3.6.3.23
   H2O [cytosol] + ATP [cytosol] + gly-asp-L [extracellular] => ADP [cytosol] + Phosphate [cytosol] + H+ [cytosol] + gly-asp-L [cytosol]
   Genes: (peg.838 and peg.839 and peg.840 and peg.841 and peg.842) or (peg.2631 and peg.2632 and peg.2633 and peg.2634 and peg.2635)

29. cysteate transport via ABC system (rxn05599)
   H2O [cytosol] + ATP [cytosol] + L-Cysteate [extracellular] => ADP [cytosol] + Phosphate [cytosol] + H+ [cytosol] + L-Cysteate [cytosol]
   Genes: (peg.1404 and peg.1405 and peg.1406 and peg.2315 and peg.2902 and peg.2903) or (peg.2315 and peg.2902 and peg.2903)

30. Ferrichrome ABC transport (rxn05188)
   H2O [cytosol] + ATP [cytosol] + Ferrichrome [extracellular] => ADP [cytosol] + Phosphate [cytosol] + H+ [cytosol] + Ferrichrome [cytosol]
   Genes: peg.1645 and peg.1646 and peg.1647 and peg.1648

31. butanesulfonate transport via ABC system (rxn05512)
   H2O [cytosol] + ATP [cytosol] + butanesulfonate [extracellular] => ADP [cytosol] + Phosphate [cytosol] + H+ [cytosol] + butanesulfonate [cytosol]
   Genes: (peg.1404 and peg.1405 and peg.1406 and peg.2315 and peg.2902 and peg.2903) or (peg.2315 and peg.2902 and peg.2903)

32. butanesulfonate transport via proton symport (rxn12559)
   H+ [extracellular] + butanesulfonate [extracellular] <=> H+ [cytosol] + butanesulfonate [cytosol]
   Genes: AUTOCOMPLETION

33. Dipeptide transport via ABC system (ala-leu) (rxn05544), EC 3.6.3.23, 3.A.1.5.-
   H2O [cytosol] + ATP [cytosol] + Ala-Leu [extracellular] => ADP [cytosol] + Phosphate [cytosol] + H+ [cytosol] + Ala-Leu [cytosol]
   Genes: (peg.838 and peg.839 and peg.840 and peg.841 and peg.842) or (peg.2631 and peg.2632 and peg.2633 and peg.2634 and peg.2635)

34. Deoxyribose transport via ABC system (rxn05549), EC 3.6.3.17
   H2O [cytosol] + ATP [cytosol] + Thyminose [extracellular] => ADP [cytosol] + Phosphate [cytosol] + H+ [cytosol] + Thyminose [cytosol]
   Genes: (peg.321 and peg.322 and peg.323) or (peg.1584 and peg.1585 and peg.1586)

35. Betaine-ABC transport (rxn05181), EC 3.A.1.12.-
   H2O [cytosol] + ATP [cytosol] + BET [extracellular] => ADP [cytosol] + Phosphate [cytosol] + H+ [cytosol] + BET [cytosol]
   Genes: (peg.889) or (peg.3179)

36. betaine (glycine betaine) transport in/out via proton symport (rxn05579), EC 2.A.1.6.-
   H+ [extracellular] + BET [extracellular] <=> H+ [cytosol] + BET [cytosol]
   Genes: AUTOCOMPLETION

37. magnesium transport in/out via permease (no H+) (rxn05616), EC 1.A.35.-.-
   Mg_Mg [extracellular] => Mg_Mg [cytosol]
   Genes: peg.2397

38. Gly-Cys ABC transporters (rxn12848), EC 3.A.1.5.-
   H2O [cytosol] + ATP [cytosol] + Gly-Cys [extracellular] => ADP [cytosol] + Phosphate [cytosol] + Gly-Cys [cytosol]
   Genes: (peg.838 and peg.839 and peg.840 and peg.841 and peg.842) or (peg.2631 and peg.2632 and peg.2633 and peg.2634 and peg.2635)

39. hexanesulfonate transport via ABC system (rxn05585)
   H2O [cytosol] + ATP [cytosol] + hexanesulfonate [extracellular] <=> ADP [cytosol] + Phosphate [cytosol] + H+ [cytosol] + hexanesulfonate [cytosol]
   Genes: (peg.1404 and peg.1405 and peg.1406 and peg.2315 and peg.2902 and peg.2903) or (peg.2315 and peg.2902 and peg.2903)

40. L-methionine R-oxide transport via ABC system (rxn05614)
   H2O [cytosol] + ATP [cytosol] + L-methionine R-oxide [extracellular] => ADP [cytosol] + Phosphate [cytosol] + H+ [cytosol] + L-methionine R-oxide [cytosol]
   Genes: (peg.1413 and peg.1414 and peg.1652) or (peg.1413 and peg.1414 and peg.1415)

41. Hypoxanthine ion-coupled transport (rxn05201)
   H+ [extracellular] + HYXN [extracellular] <=> H+ [cytosol] + HYXN [cytosol]
   Genes: (peg.2066) or (peg.2666)

42. Dipeptide transport via ABC system (ala-gly) (rxn05542), EC 3.6.3.23, 3.A.1.5.-
   H2O [cytosol] + ATP [cytosol] + L-alanylglycine [extracellular] => ADP [cytosol] + Phosphate [cytosol] + H+ [cytosol] + L-alanylglycine [cytosol]
   Genes: (peg.838 and peg.839 and peg.840 and peg.841 and peg.842) or (peg.2631 and peg.2632 and peg.2633 and peg.2634 and peg.2635)

43. MOPS transport via ABC system (rxn05620)
   H2O [cytosol] + ATP [cytosol] + MOPS [extracellular] => ADP [cytosol] + Phosphate [cytosol] + H+ [cytosol] + MOPS [cytosol]
   Genes: (peg.1404 and peg.1405 and peg.1406 and peg.2315 and peg.2902 and peg.2903) or (peg.2315 and peg.2902 and peg.2903)

44. Vitamin ABC transport (rxn05187)
   H2O [cytosol] + ATP [cytosol] + Vitamin B12 [extracellular] => ADP [cytosol] + Phosphate [cytosol] + H+ [cytosol] + Vitamin B12 [cytosol]
   Genes: peg.2909 and peg.2910 and peg.2912 and peg.2913

45. Cob(1)alamin transport via ABC system (rxn10147), EC 3.6.3.33
   H2O [cytosol] + ATP [cytosol] + Cbl [extracellular] => ADP [cytosol] + Phosphate [cytosol] + H+ [cytosol] + Cbl [cytosol]
   Genes: peg.2909 and peg.2910 and peg.2912 and peg.2913

46. Thiamine transport in via proton symport (rxn09657)
   H+ [extracellular] + Thiamin [extracellular] => H+ [cytosol] + Thiamin [cytosol]
   Genes: peg.1718

47. Potassium ABC transporter (rxn10168), EC 3.6.3.10, 3.6.3.12, 7.2.2.d
   H2O [cytosol] + ATP [cytosol] + K+ [extracellular] => ADP [cytosol] + Phosphate [cytosol] + H+ [cytosol] + K+ [cytosol]
   Genes: peg.1588 and peg.1589 and peg.1590

48. L-tryptophan transport in via proton symport (rxn05663), EC 2.A.3.1.-
   L-Tryptophan [extracellular] + H+ [extracellular] <=> L-Tryptophan [cytosol] + H+ [cytosol]
   Genes: peg.1955

49. methanesulfonate transport via ABC system (rxn05621)
   H2O [cytosol] + ATP [cytosol] + methanesulfonate [extracellular] => ADP [cytosol] + Phosphate [cytosol] + H+ [cytosol] + methanesulfonate [cytosol]
   Genes: (peg.1404 and peg.1405 and peg.1406 and peg.2315 and peg.2902 and peg.2903) or (peg.2315 and peg.2902 and peg.2903)

50. Orthophosphate-ABC transport (rxn05145), EC 3.6.3.27, 3.A.1.7.-, 7.3.2.1
   H2O [cytosol] + ATP [cytosol] + Phosphate [extracellular] <=> ADP [cytosol] + 2 Phosphate [cytosol] + H+ [cytosol]
   Genes: peg.3227 and peg.3228 and peg.3229 and peg.3237

51. iron (II) transport via ABC system (rxn05555)
   H2O [cytosol] + ATP [cytosol] + Fe2+ [extracellular] => ADP [cytosol] + Phosphate [cytosol] + H+ [cytosol] + Fe2+ [cytosol]
   Genes: (peg.1442) or (peg.3243) or (peg.1401)

52. Dipeptide transport via ABC system (gly-met) (rxn05535), EC 3.6.3.23, 3.A.1.5.-
   H2O [cytosol] + ATP [cytosol] + Gly-Met [extracellular] => ADP [cytosol] + Phosphate [cytosol] + H+ [cytosol] + Gly-Met [cytosol]
   Genes: (peg.838 and peg.839 and peg.840 and peg.841 and peg.842) or (peg.2631 and peg.2632 and peg.2633 and peg.2634 and peg.2635)

53. Uracil ion-coupled transport (rxn05197), EC 2.A.40.-.-
   H+ [extracellular] + Uracil [extracellular] <=> H+ [cytosol] + Uracil [cytosol]
   Genes: (peg.2555) or (peg.1718)

54. EX_ura_e (rxn10993)
   Uracil [extracellular] <=> Uracil [cytosol]
   Genes: AUTOCOMPLETION

55. Gly-Try ABC transporters (rxn12851), EC 3.A.1.5.-
   H2O [cytosol] + ATP [cytosol] + Gly-Tyr [extracellular] => ADP [cytosol] + Phosphate [cytosol] + Gly-Tyr [cytosol]
   Genes: (peg.838 and peg.839 and peg.840 and peg.841 and peg.842) or (peg.2631 and peg.2632 and peg.2633 and peg.2634 and peg.2635)

56. Sulfate-ABC transport (rxn05153), EC 3.6.3.25
   H2O [cytosol] + ATP [cytosol] + Sulfate [extracellular] => ADP [cytosol] + Phosphate [cytosol] + Sulfate [cytosol] + H+ [cytosol]
   Genes: peg.2262

57. sulfate transport in via proton symport (rxn05651), EC 2.A.53.-.-
   Sulfate [extracellular] + H+ [extracellular] <=> Sulfate [cytosol] + H+ [cytosol]
   Genes: UNIVERSAL

58. Lactose transport via proton symport (rxn10169)
   H+ [extracellular] + LACT [extracellular] <=> H+ [cytosol] + LACT [cytosol]
   Genes: peg.2167

59. Isethionate transport via ABC system (rxn05594)
   H2O [cytosol] + ATP [cytosol] + Isethionate [extracellular] => ADP [cytosol] + Phosphate [cytosol] + H+ [cytosol] + Isethionate [cytosol]
   Genes: (peg.1404 and peg.1405 and peg.1406 and peg.2315 and peg.2902 and peg.2903) or (peg.2315 and peg.2902 and peg.2903)

60. Dipeptide transport via ABC system (ala-his) (rxn05543), EC 3.6.3.23, 3.A.1.5.-
   H2O [cytosol] + ATP [cytosol] + Ala-His [extracellular] => ADP [cytosol] + Phosphate [cytosol] + H+ [cytosol] + Ala-His [cytosol]
   Genes: (peg.838 and peg.839 and peg.840 and peg.841 and peg.842) or (peg.2631 and peg.2632 and peg.2633 and peg.2634 and peg.2635)

61. chlorideion transport out via diffusion (rxn10473)
   Cl- [extracellular] <=> Cl- [cytosol]
   Genes: peg.627

62. Biotin ABC transporter (rxn05223)
   H2O [cytosol] + ATP [cytosol] + BIOT [extracellular] => ADP [cytosol] + Phosphate [cytosol] + H+ [cytosol] + BIOT [cytosol]
   Genes: peg.2884

63. Biotin uptake (rxn09693)
   H+ [extracellular] + BIOT [extracellular] <=> H+ [cytosol] + BIOT [cytosol]
   Genes: AUTOCOMPLETION

64. arginine/ornithine antiporter (rxn10131)
   L-Arginine [extracellular] + Ornithine [cytosol] <=> L-Arginine [cytosol] + Ornithine [extracellular]
   Genes: (peg.1709) or (peg.3020)

65. Dipeptide transport via ABC system (gly-glu) (rxn05534)
   H2O [cytosol] + ATP [cytosol] + gly-glu-L [extracellular] => ADP [cytosol] + Phosphate [cytosol] + H+ [cytosol] + gly-glu-L [cytosol]
   Genes: (peg.838 and peg.839 and peg.840 and peg.841 and peg.842) or (peg.2631 and peg.2632 and peg.2633 and peg.2634 and peg.2635)

66. Spermidine-ABC transport (rxn05175), EC 3.6.3.31
   H2O [cytosol] + ATP [cytosol] + Spermidine [extracellular] <=> ADP [cytosol] + Phosphate [cytosol] + H+ [cytosol] + Spermidine [cytosol]
   Genes: (peg.3068 and peg.942 and peg.943 and peg.944) or (peg.941 and peg.942 and peg.943 and peg.944)

67. formate transport in via proton symport (rxn05559)
   Formate [extracellular] + H+ [extracellular] <=> Formate [cytosol] + H+ [cytosol]
   Genes: peg.3337

68. formate dehydrogenase (quinone-8: 2 protons) (rxn10114), EC 1.2.2.1
   Formate [cytosol] + 3 H+ [cytosol] + Ubiquinone-8 [cytosol] => CO2 [cytosol] + 2 H+ [extracellular] + Ubiquinol-8 [cytosol]
   Genes: peg.3288

69. Gly-Leu ABC transporters (rxn12849), EC 3.A.1.5.-
   H2O [cytosol] + ATP [cytosol] + Gly-Leu [extracellular] => ADP [cytosol] + Phosphate [cytosol] + Gly-Leu [cytosol]
   Genes: (peg.838 and peg.839 and peg.840 and peg.841 and peg.842) or (peg.2631 and peg.2632 and peg.2633 and peg.2634 and peg.2635)

70. sulfoacetate transport via ABC system (rxn05656)
   H2O [cytosol] + ATP [cytosol] + Sulfoacetate [extracellular] => ADP [cytosol] + Phosphate [cytosol] + H+ [cytosol] + Sulfoacetate [cytosol]
   Genes: (peg.1404 and peg.1405 and peg.1406 and peg.2315 and peg.2902 and peg.2903) or (peg.2315 and peg.2902 and peg.2903)

71. ethanolamine transport in/out via proton symport (rxn05551), EC 2.A.3.5.-
   H+ [extracellular] + Aminoethanol [extracellular] => H+ [cytosol] + Aminoethanol [cytosol]
   Genes: (peg.723) or (peg.1886)

72. Dipeptide transport via ABC system (ala-asp) (rxn05533), EC 3.6.3.23, 3.A.1.5.-
   H2O [cytosol] + ATP [cytosol] + ala-L-asp-L [extracellular] => ADP [cytosol] + Phosphate [cytosol] + H+ [cytosol] + ala-L-asp-L [cytosol]
   Genes: (peg.838 and peg.839 and peg.840 and peg.841 and peg.842) or (peg.2631 and peg.2632 and peg.2633 and peg.2634 and peg.2635)

73. sn-Glycerol ABC transport (rxn05158), EC 3.6.3.20, 7.6.2.j
   H2O [cytosol] + ATP [cytosol] + Glycerol-3-phosphate [extracellular] => ADP [cytosol] + Phosphate [cytosol] + H+ [cytosol] + Glycerol-3-phosphate [cytosol]
   Genes: (peg.3348 and peg.3349) or (peg.728)

74. potassium transport out via proton antiport (rxn05596), EC 2.A.37.-.-
   H+ [extracellular] + K+ [cytosol] <=> H+ [cytosol] + K+ [extracellular]
   Genes: peg.674 and peg.675

75. maltohexaose transport via ABC system (rxn10174)
   H2O [cytosol] + ATP [cytosol] + Maltohexaose [extracellular] => ADP [cytosol] + Phosphate [cytosol] + H+ [cytosol] + Maltohexaose [cytosol]
   Genes: peg.3351